One subsystem of EMBL GEMs Cupriavidus metallidurans CH34, a genome-scale metabolic model of Cupriavidus metallidurans CH34: 3 reactions and 2 genes.
The model file names no subsystems; reactions are grouped by the subsystem or pathway that their identifiers have in BiGG, VMH, KEGG or MetaCyc, so a group may be only a fragment of its pathway.

1. L-2,3,4,5-tetrahydrodipicolinate N2-acetyltransferase, EC 2.3.1.89
   Acetyl-CoA + H2O + 2,3,4,5-Tetrahydrodipicolinate -> CoA + N-Acetyl-L-2-amino-6-oxopimelate  (cytosol)
   Genes: WP_011520126.1

2. E N-acetyl-L,L-diaminopimelate aminotransferase, EC 2.6.1.-
   L-Glutamate + N-Acetyl-L-2-amino-6-oxopimelate <-> 2-Oxoglutarate + N6-Acetyl-LL-2,6-diaminoheptanedioate  (cytosol)
   Genes: NDB4MOL1_RS01550

3. N-acetyl-L,L-diaminopimelate deacetylase, EC 3.5.1.47
   H2O + N6-Acetyl-LL-2,6-diaminoheptanedioate <-> LL-2,6-Diaminoheptanedioate + Acetate  (cytosol)

Subsystem: Lysine biosynthesis